Inositol phosphate metabolism - Bacillus thuringiensis HD-789
KEGG pathway btn00562
Organism: Bacillus thuringiensis HD-789 (Prokaryotes > Bacteria > Bacilli > Bacillus)
The steps and any description are KEGG's general ones. This genome's genes are matched to them by orthology.
Class: Metabolism > Carbohydrate metabolism

Reactions:
  1D-myo-Inositol 3-phosphate => myo-Inositol. 1D-myo-Inositol 3-phosphate + H2O <=> myo-Inositol + Orthophosphate (R01187, EC 3.1.3.25). Catalysed by myo-inositol-1(or 4)-monophosphatase: BTF1_18090.
  1-Phosphatidyl-D-myo-inositol => Inositol 1-phosphate. 1-Phosphatidyl-D-myo-inositol + H2O <=> Inositol 1-phosphate + 1,2-Diacyl-sn-glycerol (R03332, EC 3.1.4.3, 4.6.1.13). Catalysed by phospholipase C: BTF1_01090; 1-phosphatidylinositol phosphodiesterase: BTF1_32876, BTF1_16860, BTF1_14915.
  Inositol 1-phosphate => myo-Inositol. Inositol 1-phosphate + H2O <=> myo-Inositol + Orthophosphate (R01185, EC 3.1.3.25). Catalysed by myo-inositol-1(or 4)-monophosphatase: BTF1_18090.
  3-Oxopropanoate => Acetyl-CoA. 3-Oxopropanoate + CoA + NAD+ <=> Acetyl-CoA + CO2 + NADH + H+ (R00705, EC 1.2.1.18, 1.2.1.27). Catalysed by malonate-semialdehyde dehydrogenase (acetylating) / methylmalonate-semialdehyde dehydrogenase: BTF1_08970.
  3-Oxopropanoate => Acetyl-CoA. 3-Oxopropanoate + CoA + NADP+ <=> Acetyl-CoA + CO2 + NADPH + H+ (R00706, EC 1.2.1.18). Catalysed by malonate-semialdehyde dehydrogenase (acetylating) / methylmalonate-semialdehyde dehydrogenase: BTF1_08970.
  Glycerone phosphate => D-Glyceraldehyde 3-phosphate. D-Glyceraldehyde 3-phosphate <=> Glycerone phosphate (R01015, EC 5.3.1.1). Catalysed by triosephosphate isomerase (TIM): tpiA (BTF1_24070).
  myo-Inositol 4-phosphate => myo-Inositol. myo-Inositol 4-phosphate + H2O <=> myo-Inositol + Orthophosphate (R01186, EC 3.1.3.25). Catalysed by myo-inositol-1(or 4)-monophosphatase: BTF1_18090.
